One subsystem of Path2Models BMID000000142291, a genome-scale metabolic model of Chlamydophila psittaci (strain RD1): 9 reactions and 10 genes.
The model assigns no subsystems; reactions are grouped by the KEGG pathway of their KEGG reaction, so a group may be only a fragment of its pathway. Arrows are two-way because the pipeline did not curate directions.

- H(+) + CMP + 3-sn-phosphatidyl-L-serine ⇌ a CDP-diacylglycerol + L-serine in the intracellular. CDP-diacylglycerol:L-serine 3-phosphatidyltransferase (EC 2.7.8.8), encoded by Cpsi_7661.
- H(+) + diphosphate(3-) + a CDP-diacylglycerol ⇌ H(+) + a 1,2-diacylglycerol-3-phosphate + CTP(3-) in the intracellular. CTP:phosphatidate cytidyltransferase (EC 2.7.7.41), encoded by Cpsi_1881.
- a 1,2-diacylglycerol-3-phosphate + CoA ⇌ 1-acyl-sn-glycerol 3-phosphate + acyl-CoA in the intracellular. acyl-CoA:1-acyl-sn-glycerol-3-phosphate 2-O-acyltransferase (EC 2.3.1.51), encoded by Cpsi_1861 or Cpsi_8291.
- CoA + 1-acyl-sn-glycerol 3-phosphate ⇌ acyl-CoA + sn-glycerol 3-phosphate(2-) in the intracellular. acyl-CoA:sn-glycerol-3-phosphate 1-O-acyltransferase (EC 2.3.1.15), encoded by Cpsi_7921 or Cpsi_7961.
- H(+) + NADH(2-) + glycerone phosphate ⇌ sn-glycerol 3-phosphate(2-) + NAD(+) in the intracellular. sn-Glycerol-3-phosphate:NAD+ 2-oxidoreductase (EC 1.1.1.261, 1.1.1.8, 1.1.1.94), encoded by Cpsi_8971.
- H(+) + NADPH + glycerone phosphate ⇌ NADP(+) + sn-glycerol 3-phosphate(2-) in the intracellular. sn-Glycerol-3-phosphate:NADP+ 2-oxidoreductase (EC 1.1.1.261, 1.1.1.94), encoded by Cpsi_8971.
- H(+) + CMP + 3-(3-sn-phosphatidyl)-sn-glycerol 1-phosphate ⇌ a CDP-diacylglycerol + sn-glycerol 3-phosphate(2-) in the intracellular. CDP-diacylglycerol:sn-glycerol-3-phosphate 3-phosphatidyltransferase (EC 2.7.8.5), encoded by Cpsi_1381 or Cpsi_8071.
- ethanolamine + 3-sn-phosphatidyl-L-serine ⇌ sn-glycero-3-phosphoethanolamine zwitterion + L-serine in the intracellular. L-1-phosphatidylethanolamine:L-serine phosphatidyltransferase (EC 2.7.8.29), encoded by Cpsi_9131.
- H(+) + 3-sn-phosphatidyl-L-serine ⇌ CO(2) + sn-glycero-3-phosphoethanolamine zwitterion in the intracellular. Phsophatidyl-L-serine carboxy-lyase (EC 4.1.1.65), encoded by Cpsi_9131.

Genes: Cpsi_7661, Cpsi_1861, Cpsi_8291, Cpsi_7921, Cpsi_7961, Cpsi_8971, Cpsi_1881, Cpsi_9131, Cpsi_1381, Cpsi_8071

Subsystem: Glycerophospholipid metabolism